# Biotin metabolism - Hymenobacter sp. DG25A
KEGG pathway hye00780
Organism: Hymenobacter sp. DG25A (Prokaryotes > Bacteria > Bacteroidota > Hymenobacter)
Projected from a reference pathway through KEGG orthologs, so not all of it need apply to this organism.
Class: Metabolism > Metabolism of cofactors and vitamins

[Biotin biosynthesis, pimeloyl-ACP/CoA => biotin (module M00123, complete in this genome)]
1. Pimeloyl-[acyl-carrier protein] => 8-Amino-7-oxononanoate. Pimeloyl-[acyl-carrier protein] + L-Alanine <=> 8-Amino-7-oxononanoate + Acyl-carrier protein + CO2 (R10124, EC 2.3.1.47). Catalysed by 8-amino-7-oxononanoate synthase: AM218_03940.
2. New starting compound: Pimeloyl-CoA => 8-Amino-7-oxononanoate. Pimeloyl-CoA + L-Alanine <=> 8-Amino-7-oxononanoate + CoA + CO2 (R03210, EC 2.3.1.47). Catalysed by 8-amino-7-oxononanoate synthase: AM218_03940.
3. 8-Amino-7-oxononanoate => 7,8-Diaminononanoate. S-Adenosyl-L-methionine + 8-Amino-7-oxononanoate <=> S-Adenosyl-4-methylthio-2-oxobutanoate + 7,8-Diaminononanoate (R03231, EC 2.6.1.62). Catalysed by adenosylmethionine---8-amino-7-oxononanoate aminotransferase: AM218_03925.
4. 7,8-Diaminononanoate => Dethiobiotin. ATP + 7,8-Diaminononanoate + CO2 <=> ADP + Orthophosphate + Dethiobiotin (R03182, EC 6.3.3.3). Catalysed by dethiobiotin synthetase: AM218_03930.
5. Dethiobiotin => Biotin. Dethiobiotin + Sulfur donor + 2 S-Adenosyl-L-methionine + 2 e- + 2 H+ <=> Biotin + 2 L-Methionine + 2 5'-Deoxyadenosine (R01078, EC 2.8.1.6). Catalysed by biotin synthase: AM218_03950.

[Pimeloyl-ACP biosynthesis, BioC-BioH pathway, malonyl-ACP => pimeloyl-ACP (module M00572, partly present)]
1. Malonyl-[acyl-carrier protein] => Malonyl-[acp] methyl ester. Reaction R09543. No gene is listed for this step.
2. Malonyl-[acp] methyl ester => 3-Ketoglutaryl-[acp] methyl ester. Malonyl-[acp] methyl ester + Malonyl-[acyl-carrier protein] <=> 3-Ketoglutaryl-[acp] methyl ester + CO2 + Acyl-carrier protein (R10115, EC 2.3.1.179). Catalysed by 3-oxoacyl-[acyl-carrier-protein] synthase II: AM218_10660.
3. 3-Ketoglutaryl-[acp] methyl ester => 3-Hydroxyglutaryl-[acp] methyl ester. 3-Ketoglutaryl-[acp] methyl ester + NADPH + H+ <=> 3-Hydroxyglutaryl-[acp] methyl ester + NADP+ (R10116, EC 1.1.1.100). Catalysed by 3-oxoacyl-[acyl-carrier protein] reductase: AM218_08135, AM218_09675, AM218_13465.
4. 3-Hydroxyglutaryl-[acp] methyl ester => Enoylglutaryl-[acp] methyl ester. Reaction R10117. No gene is listed for this step.
5. Enoylglutaryl-[acp] methyl ester => Glutaryl-[acp] methyl ester. Enoylglutaryl-[acp] methyl ester + NADPH + H+ <=> Glutaryl-[acp] methyl ester + NADP+ (R10118, EC 1.3.1.10). Catalysed by enoyl-[acyl-carrier protein] reductase I: AM218_10275.
6. Glutaryl-[acp] methyl ester => 3-Ketopimeloyl-[acp] methyl ester. Glutaryl-[acp] methyl ester + Malonyl-[acyl-carrier protein] <=> 3-Ketopimeloyl-[acp] methyl ester + CO2 + Acyl-carrier protein (R10119, EC 2.3.1.179). Catalysed by 3-oxoacyl-[acyl-carrier-protein] synthase II: AM218_10660.
7. 3-Ketopimeloyl-[acp] methyl ester => 3-Hydroxypimeloyl-[acp] methyl ester. 3-Ketopimeloyl-[acp] methyl ester + NADPH + H+ <=> 3-Hydroxypimeloyl-[acp] methyl ester + NADP+ (R10120, EC 1.1.1.100). Catalysed by 3-oxoacyl-[acyl-carrier protein] reductase: AM218_08135, AM218_09675, AM218_13465.
8. 3-Hydroxypimeloyl-[acp] methyl ester => Enoylpimeloyl-[acp] methyl ester. Reaction R10121. No gene is listed for this step.
9. Enoylpimeloyl-[acp] methyl ester => Pimeloyl-[acyl-carrier protein] methyl ester. Enoylpimeloyl-[acp] methyl ester + NADPH + H+ <=> Pimeloyl-[acyl-carrier protein] methyl ester + NADP+ (R10122, EC 1.3.1.10). Catalysed by enoyl-[acyl-carrier protein] reductase I: AM218_10275.
10. Pimeloyl-[acyl-carrier protein] methyl ester => Pimeloyl-[acyl-carrier protein]. Reaction R09725. No gene is listed for this step.

[Further reactions]
- 8-Amino-7-(carboxyamino)nonanoate => Dethiobiotin. 8-Amino-7-(carboxyamino)nonanoate + ATP <=> Dethiobiotin + ADP + Orthophosphate (R12934, EC 6.3.3.3). Catalysed by dethiobiotin synthetase: AM218_03930.
- Biotin => Biotinyl-5'-AMP. ATP + Biotin <=> Diphosphate + Biotinyl-5'-AMP (R01074, EC 6.3.4.15). Catalysed by BirA family transcriptional regulator, biotin operon repressor / biotin---[acetyl-CoA-carboxylase] ligase: AM218_01670.
- Biotinyl-5'-AMP => Holo-[carboxylase]. Biotinyl-5'-AMP + Apo-[carboxylase] <=> AMP + Holo-[carboxylase] (R05145, EC 6.3.4.15). Catalysed by BirA family transcriptional regulator, biotin operon repressor / biotin---[acetyl-CoA-carboxylase] ligase: AM218_01670.

[Modules complete in this genome]
- Biotin biosynthesis, pimeloyl-ACP/CoA => biotin (M00123)
